Arginine and proline metabolism - Delftia sp. HK171
KEGG pathway dhk00330
Organism: Delftia sp. HK171 (Prokaryotes > Bacteria > Betaproteobacteria > Delftia)
Derived from the reference map by orthology, which does not show that the pathway is active here.
Class: Metabolism > Amino acid metabolism

## Proline biosynthesis, glutamate => proline (module M00015, complete in this genome)
(1) L-Glutamate => L-Glutamyl 5-phosphate. ATP + L-Glutamate <=> ADP + L-Glutamyl 5-phosphate (R00239, EC 2.7.2.11). Catalysed by glutamate 5-kinase: BO996_25530.
(2) L-Glutamyl 5-phosphate => L-Glutamate 5-semialdehyde. L-Glutamate 5-semialdehyde + Orthophosphate + NADP+ <=> L-Glutamyl 5-phosphate + NADPH + H+ (R03313, EC 1.2.1.41). Catalysed by glutamate-5-semialdehyde dehydrogenase: BO996_03285.
(3) L-Glutamate 5-semialdehyde <=> (S)-1-Pyrroline-5-carboxylate. L-Glutamate 5-semialdehyde <=> (S)-1-Pyrroline-5-carboxylate + H2O (R03314). Non-enzymatic.
(4) (S)-1-Pyrroline-5-carboxylate <=> L-Proline. L-Proline + NADP+ <=> (S)-1-Pyrroline-5-carboxylate + NADPH + H+ (R01251, EC 1.5.1.2). Catalysed by pyrroline-5-carboxylate reductase: BO996_05170.

## Proline degradation, proline => glutamate (module M00970, complete in this genome)
(1) L-Proline => (S)-1-Pyrroline-5-carboxylate. L-Proline + Quinone <=> (S)-1-Pyrroline-5-carboxylate + Hydroquinone (R01253, EC 1.5.5.2). Catalysed by RHH-type transcriptional regulator, proline utilization regulon repressor / proline dehydrogenase / delta 1-pyrroline-5-carboxylate dehydrogenase: putA (BO996_27880).
(2) (S)-1-Pyrroline-5-carboxylate <=> L-Glutamate 5-semialdehyde. L-Glutamate 5-semialdehyde <=> (S)-1-Pyrroline-5-carboxylate + H2O (R03314). Non-enzymatic.
(3) L-Glutamate 5-semialdehyde => L-Glutamate. L-Glutamate 5-semialdehyde + NADP+ + H2O <=> L-Glutamate + NADPH + H+ (R13148, EC 1.2.1.88). Catalysed by RHH-type transcriptional regulator, proline utilization regulon repressor / proline dehydrogenase / delta 1-pyrroline-5-carboxylate dehydrogenase: putA.

## Polyamine biosynthesis, arginine => agmatine => putrescine => spermidine (module M00133, partly present)
(1) L-Arginine => Agmatine. L-Arginine <=> Agmatine + CO2 (R00566, EC 4.1.1.19). Catalysed by arginine decarboxylase: BO996_13650.
(2) Agmatine => Putrescine. Reaction R01157. No gene is listed for this step.
(3) New starting compound: S-Adenosyl-L-methionine => S-Adenosylmethioninamine. Reaction R00178. No gene is listed for this step.
(4) S-Adenosylmethioninamine + Putrescine => Spermidine. S-Adenosylmethioninamine + Putrescine <=> 5'-Methylthioadenosine + Spermidine (R01920, EC 2.5.1.16). Catalysed by spermidine synthase: BO996_03760, BO996_21835, BO996_25085.

## Further reactions
N4-Acetylaminobutanal => 4-Acetamidobutanoate. N4-Acetylaminobutanal + NAD+ + H2O <=> 4-Acetamidobutanoate + NADH + H+ (R05050, EC 1.2.1.3). Catalysed by aldehyde dehydrogenase (NAD+): BO996_01315, BO996_22350.
(S)-1-Pyrroline-5-carboxylate <=> L-Proline. L-Proline + NAD+ <=> (S)-1-Pyrroline-5-carboxylate + NADH + H+ (R01248, EC 1.5.1.2). Catalysed by pyrroline-5-carboxylate reductase: BO996_05170.
L-Arginine => L-Ornithine. L-Arginine + H2O <=> L-Ornithine + Urea (R00551, EC 3.5.3.1). Catalysed by arginase: BO996_03470.
4-Guanidinobutanamide => 4-Guanidinobutanoate. 4-Guanidinobutanamide + H2O <=> 4-Guanidinobutanoate + Ammonia (R03180, EC 3.5.1.4). Catalysed by amidase: BO996_13050, amiE (BO996_16520), BO996_24620.
Agmatine => N-Carbamoylputrescine. Agmatine + H2O <=> N-Carbamoylputrescine + Ammonia (R01416, EC 3.5.3.12). Catalysed by agmatine deiminase: BO996_14265.
4-Aminobutyraldehyde => 4-Aminobutanoate. 4-Aminobutyraldehyde + NADP+ + H2O <=> 4-Aminobutanoate + NADPH + H+ (R01986, EC 1.2.1.3). Catalysed by aldehyde dehydrogenase (NAD+): BO996_01315, BO996_22350.
4-Aminobutyraldehyde => 4-Aminobutanoate. 4-Aminobutyraldehyde + NAD+ + H2O <=> 4-Aminobutanoate + NADH + H+ (R02549, EC 1.2.1.3). Catalysed by aldehyde dehydrogenase (NAD+): BO996_01315, BO996_22350.
Putrescine => N-Acetylputrescine. Acetyl-CoA + Putrescine <=> CoA + N-Acetylputrescine (R01154, EC 2.3.1.57). Catalysed by diamine N-acetyltransferase: BO996_13195.
Creatinine <=> Creatine. Creatinine + H2O <=> Creatine (R01884, EC 3.5.2.10). Catalysed by creatinine amidohydrolase: BO996_00320.
Creatinine => N-Methylhydantoin. Creatinine + H2O <=> N-Methylhydantoin + Ammonia (R02922, EC 3.5.4.21). Catalysed by cytosine/creatinine deaminase: BO996_22970.
N-Methylhydantoin <=> N-Carbamoylsarcosine. ATP + N-Methylhydantoin + 2 H2O <=> ADP + Orthophosphate + N-Carbamoylsarcosine (R03187, EC 3.5.2.14). Catalysed by N-methylhydantoinase A: BO996_26325; N-methylhydantoinase B: BO996_26320.
L-Glutamate 5-semialdehyde => L-Glutamate. L-Glutamate 5-semialdehyde + NAD+ + H2O <=> L-Glutamate + NADH + H+ (R00245, EC 1.2.1.88). Catalysed by RHH-type transcriptional regulator, proline utilization regulon repressor / proline dehydrogenase / delta 1-pyrroline-5-carboxylate dehydrogenase: putA.
(S)-1-Pyrroline-5-carboxylate => L-Glutamate. (S)-1-Pyrroline-5-carboxylate + NAD+ + 2 H2O <=> L-Glutamate + NADH + H+ (R00707, EC 1.2.1.88). Catalysed by RHH-type transcriptional regulator, proline utilization regulon repressor / proline dehydrogenase / delta 1-pyrroline-5-carboxylate dehydrogenase: putA.
L-Proline => Hydroxyproline. L-Proline + 2-Oxoglutarate + Oxygen <=> Hydroxyproline + Succinate + CO2 (R01252, EC 1.14.11.2). Catalysed by prolyl 4-hydroxylase: BO996_24425.
L-1-Pyrroline-3-hydroxy-5-carboxylate => Hydroxyproline. Hydroxyproline + NAD+ <=> L-1-Pyrroline-3-hydroxy-5-carboxylate + NADH + H+ (R03291, EC 1.5.1.2). Catalysed by pyrroline-5-carboxylate reductase: BO996_05170.
L-1-Pyrroline-3-hydroxy-5-carboxylate => Hydroxyproline. Hydroxyproline + NADP+ <=> L-1-Pyrroline-3-hydroxy-5-carboxylate + NADPH + H+ (R03293, EC 1.5.1.2). Catalysed by pyrroline-5-carboxylate reductase: BO996_05170.
L-4-Hydroxyglutamate semialdehyde => L-erythro-4-Hydroxyglutamate. L-erythro-4-Hydroxyglutamate + NADH + H+ <=> L-4-Hydroxyglutamate semialdehyde + NAD+ + H2O (R05051, EC 1.2.1.88). Catalysed by RHH-type transcriptional regulator, proline utilization regulon repressor / proline dehydrogenase / delta 1-pyrroline-5-carboxylate dehydrogenase: putA.
L-erythro-4-Hydroxyglutamate => (4R)-4-Hydroxy-2-oxoglutarate. L-erythro-4-Hydroxyglutamate + 2-Oxoglutarate <=> (4R)-4-Hydroxy-2-oxoglutarate + L-Glutamate (R05052, EC 2.6.1.1). Catalysed by aspartate aminotransferase: BO996_27015.
L-1-Pyrroline-3-hydroxy-5-carboxylate => L-erythro-4-Hydroxyglutamate. L-1-Pyrroline-3-hydroxy-5-carboxylate + NAD+ + 2 H2O <=> L-erythro-4-Hydroxyglutamate + NADH + H+ (R04444, EC 1.2.1.88). Catalysed by RHH-type transcriptional regulator, proline utilization regulon repressor / proline dehydrogenase / delta 1-pyrroline-5-carboxylate dehydrogenase: putA.
L-1-Pyrroline-3-hydroxy-5-carboxylate => L-erythro-4-Hydroxyglutamate. L-1-Pyrroline-3-hydroxy-5-carboxylate + NADP+ + 2 H2O <=> L-erythro-4-Hydroxyglutamate + NADPH + H+ (R04445, EC 1.2.1.88). Catalysed by RHH-type transcriptional regulator, proline utilization regulon repressor / proline dehydrogenase / delta 1-pyrroline-5-carboxylate dehydrogenase: putA.
1-Pyrroline-2-carboxylate => L-Proline. L-Proline + NAD+ <=> 1-Pyrroline-2-carboxylate + NADH + H+ (R01246, EC 1.5.1.1). Catalysed by 1-piperideine-2-carboxylate/1-pyrroline-2-carboxylate reductase [NAD(P)H]: BO996_10010.
1-Pyrroline-2-carboxylate => L-Proline. L-Proline + NADP+ <=> 1-Pyrroline-2-carboxylate + NADPH + H+ (R01249, EC 1.5.1.1). Catalysed by 1-piperideine-2-carboxylate/1-pyrroline-2-carboxylate reductase [NAD(P)H]: BO996_10010.
L-Ornithine <=> L-Proline. L-Ornithine <=> L-Proline + Ammonia (R00671, EC 4.3.1.12). Catalysed by ornithine cyclodeaminase: BO996_03475.

## Modules complete in this genome
Proline biosynthesis, glutamate => proline (M00015)
Proline degradation, proline => glutamate (M00970)
